stachyose degradation in an organism or community that the file does not name
Subsystem of 4_gapfilling_aucome (AuReMe/MeneVal), a genome-scale metabolic model of an organism or community that the file does not name. It holds 6 reactions and 10 genes.

1. Alpha-galactosidase (RXN-11501)
   stachyose + H2O => raffinose + α-D-galactopyranose  (cytosol)
   Genes: (c5124) or (c1174) or (c1920)

2. Galactokinase (GALACTOKIN-RXN)
   α-D-galactopyranose + ATP <=> H+ + α-D-galactose 1-phosphate + ADP  (cytosol)
   Genes: (c2570) or (c0833)

3. UDPglucose:alpha-D-galactose-1-phosphate uridylyltransferase (GALACTURIDYLYLTRANS-RXN)
   UDP-α-D-glucose + α-D-galactose 1-phosphate <=> UDP-α-D-galactose + α-D-glucopyranose 1-phosphate  (cytosol)
   Genes: c0834

4. UDP-glucose 4-epimerase (UDPGLUCEPIM-RXN)
   UDP-α-D-glucose <=> UDP-α-D-galactose  (cytosol)
   Genes: (c2560 and c0835) or (c2560) or (c0835)

5. Galactose-1-phosphate uridylyltransferase (UTPHEXPURIDYLYLTRANS-RXN)
   H+ + UTP + α-D-galactose 1-phosphate <=> UDP-α-D-galactose + diphosphate  (cytosol)
   Genes: c0834

6. UTP--glucose-1-phosphate uridylyltransferase (GLUC1PURIDYLTRANS-RXN)
   α-D-glucopyranose 1-phosphate + H+ + UTP <=> UDP-α-D-glucose + diphosphate  (cytosol)
   Genes: (c2567) or (c1700)